One subsystem of Lactobacillus namurensis str. Chizuka 01 (Tjmoutinho/Lactobacillus), a genome-scale metabolic model of Levilactobacillus namurensis str. Chizuka 01: 13 reactions and 12 genes.
The model file names no subsystems; reactions are grouped by the subsystem or pathway that their identifiers have in BiGG, VMH, KEGG or MetaCyc, so a group may be only a fragment of its pathway.

1. CDP-3,6-dideoxy-D-glucose 2-epimerase, EC 5.1.3.10
   CDPparatose <=> CDPtyvelose  (cytosol)
   Genes: 1302286_._3_._peg_._2188

2. N-Acetyl-D-glucosamine 1-phosphate 1,6-phosphomutase, EC 5.4.2.3
   N-Acetyl-D-glucosamine 6-phosphate <=> N-Acetyl-D-glucosamine1-phosphate  (cytosol)
   Genes: 1302286_._3_._peg_._1278 or 1302286_._3_._peg_._1284

3. UTP:N-acetyl-alpha-D-glucosamine-1-phosphate uridylyltransferase, EC 2.7.7.23
   UTP + N-Acetyl-D-glucosamine1-phosphate <=> PPi + UDP-N-acetylglucosamine  (cytosol)
   Genes: 1302286_._3_._peg_._2031 and 1302286_._3_._peg_._2031

4. UDP-N-acetyl-D-glucosamine 2-epimerase, EC 3.2.1.183, 5.1.3.14
   H2O + UDP-N-acetylglucosamine => UDP + N-Acetyl-D-mannosamine  (cytosol)
   Genes: 1302286_._3_._peg_._2188

5. UDP-N-acetyl-D-glucosamine 4-epimerase, EC 5.1.3.2, 5.1.3.7
   UDP-N-acetylglucosamine <=> UDP-N-acetyl-D-galactosamine  (cytosol)
   Genes: 1302286_._3_._peg_._705

6. UDP-N-acetyl-D-glucosamine 2-epimerase, EC 5.1.3.14
   UDP-N-acetylglucosamine <=> UDP-N-acetyl-D-mannosamine  (cytosol)
   Genes: 1302286_._3_._peg_._2188

7. Phosphoenolpyruvate:UDP-N-acetyl-D-glucosamine 1-carboxyvinyl-transferase, EC 2.5.1.7
   UDP-N-acetylglucosamine + Phosphoenolpyruvate <=> Phosphate + UDP-N-acetylglucosamine enolpyruvate  (cytosol)
   Genes: 1302286_._3_._peg_._2021 or 1302286_._3_._peg_._967

8. UDP-N-acetylmuramate:NADP+ oxidoreductase, EC 1.1.1.158, 1.3.1.98
   NADP + UDP-MurNAc <=> NADPH + H+ + UDP-N-acetylglucosamine enolpyruvate  (cytosol)
   Genes: 1302286_._3_._peg_._1772

9. N-Acetyl-D-glucosamine-6-phosphate amidohydrolase, EC 3.5.1.25
   H2O + N-Acetyl-D-glucosamine 6-phosphate <=> Acetate + D-Glucosamine phosphate  (cytosol)
   Genes: 1302286_._3_._peg_._1639

10. D-glucosamine-6-phosphate aminohydrolase (ketol isomerizing), EC 3.5.99.6
   H2O + D-Glucosamine phosphate => NH3 + D-fructose-6-phosphate  (cytosol)
   Genes: 1302286_._3_._peg_._1782

11. D-Glucosamine 1-phosphate 1,6-phosphomutase, EC 5.4.2.10
   D-Glucosamine1-phosphate <=> D-Glucosamine phosphate  (cytosol)
   Genes: 1302286_._3_._peg_._1777

12. Acetyl-CoA:D-glucosamine-1-phosphate N-acetyltransferase, EC 2.3.1.157
   Acetyl-CoA + D-Glucosamine1-phosphate => CoA + H+ + N-Acetyl-D-glucosamine1-phosphate  (cytosol)
   Genes: 1302286_._3_._peg_._2031 and 1302286_._3_._peg_._2031

13. ATP:D-galacturonate 1-phosphotransferase, EC 2.7.1.44
   ATP + D-Galacturonate <=> ADP + H+ + D-Galacturonate 1-phosphate  (cytosol)
   Genes: 1302286_._3_._peg_._533

Subsystem: Amino sugar and nucleotide sugar metabolism